# Metabolic pathways - Monoraphidium neglectum (part 6 of 7)
KEGG pathway mng01100
Organism: Monoraphidium neglectum (Eukaryotes > Plants > Green algae > Chlorophyceae)
Genes are placed on KEGG's reference pathway by orthology. The organism may not use every step.

[Further reactions]
  Protoporphyrin <=> Magnesium protoporphyrin. ATP + Protoporphyrin + Magnesium cation + H2O <=> ADP + Orthophosphate + Magnesium protoporphyrin + 2 H+ (R03877, EC 6.6.1.1). Catalysed by magnesium chelatase subunit H: MNEG_7537; magnesium chelatase subunit I: MNEG_10848, MNEG_8580.
  Magnesium protoporphyrin <=> Magnesium protoporphyrin monomethyl ester. S-Adenosyl-L-methionine + Magnesium protoporphyrin <=> S-Adenosyl-L-homocysteine + Magnesium protoporphyrin monomethyl ester (R04237, EC 2.1.1.11). Catalysed by magnesium-protoporphyrin O-methyltransferase: MNEG_15243.
  Links NADPH + Magnesium protoporphyrin monomethyl ester and NADP+ + Divinylprotochlorophyllide. Magnesium protoporphyrin monomethyl ester + 3 NADPH + 3 H+ + 3 Oxygen <=> Divinylprotochlorophyllide + 3 NADP+ + 5 H2O (R10068, EC 1.14.13.81). Catalysed by magnesium-protoporphyrin IX monomethyl ester (oxidative) cyclase: MNEG_2725.
  Protochlorophyllide <=> Chlorophyllide. Chlorophyllide + NADP+ <=> Protochlorophyllide + NADPH + H+ (R03845, EC 1.3.1.33). Catalysed by protochlorophyllide reductase: MNEG_0122, MNEG_12253.
  Chlorophyllide <=> Chlorophyll a. Chlorophyllide + Phytyl diphosphate <=> Chlorophyll a + Diphosphate (R06284, EC 2.5.1.62). Catalysed by chlorophyll/bacteriochlorophyll a synthase: MNEG_2517.
  Chlorophyllide <=> 7(1)-Hydroxychlorophyllide a. Chlorophyllide + Oxygen + NADPH + H+ <=> 7(1)-Hydroxychlorophyllide a + H2O + NADP+ (R08203, EC 1.14.13.122). Catalysed by chlorophyllide a oxygenase: MNEG_8007.
  7(1)-Hydroxychlorophyllide a <=> Chlorophyllide b. 7(1)-Hydroxychlorophyllide a + Oxygen + NADPH + H+ <=> Chlorophyllide b + 2 H2O + NADP+ (R08204, EC 1.14.13.122). Catalysed by chlorophyllide a oxygenase: MNEG_8007.
  7(1)-Hydroxychlorophyllide a <=> Chlorophyllide b. 7(1)-Hydroxychlorophyllide a + NAD+ <=> Chlorophyllide b + NADH + H+ (R08914, EC 1.1.1.294). Catalysed by chlorophyll(ide) b reductase: MNEG_2106.
  7(1)-Hydroxychlorophyllide a <=> Chlorophyllide b. 7(1)-Hydroxychlorophyllide a + NADP+ <=> Chlorophyllide b + NADPH + H+ (R08915, EC 1.1.1.294). Catalysed by chlorophyll(ide) b reductase: MNEG_2106.
  Divinylprotochlorophyllide <=> Protochlorophyllide. Divinylprotochlorophyllide + NADPH + H+ <=> Protochlorophyllide + NADP+ (R06896, EC 1.3.1.75). Catalysed by divinyl chlorophyllide a 8-vinyl-reductase: MNEG_2465.
  Heme <=> Cytochrome c. Cytochrome c <=> Apocytochrome c + Heme (R02480, EC 4.4.1.17). Catalysed by cytochrome c heme-lyase: MNEG_11780.
  Heme <=> Heme O. Heme + H2O + trans,trans-Farnesyl diphosphate <=> Heme O + Diphosphate (R07411, EC 2.5.1.141). Catalysed by heme o synthase: MNEG_14352.
  Heme O <=> Heme A. Heme O + H2O + 2 Acceptor <=> Heme A + 2 Reduced acceptor (R07412, EC 1.17.99.9). Catalysed by heme a synthase: MNEG_12614.
  Heme <=> Biliverdin. Heme + 6 Reduced ferredoxin + 3 Oxygen + 6 H+ <=> Biliverdin + Fe2+ + CO + 6 Oxidized ferredoxin + 3 H2O (R11579, EC 1.14.15.20). Catalysed by heme oxygenase (biliverdin-producing, ferredoxin): MNEG_4534.
  L-Proline <=> Hydroxyproline. L-Proline + 2-Oxoglutarate + Oxygen <=> Hydroxyproline + Succinate + CO2 (R01252, EC 1.14.11.2). Catalysed by prolyl 4-hydroxylase: MNEG_11433, MNEG_1236, MNEG_5421, MNEG_5728, MNEG_6137, MNEG_6504.
  Hydroxyproline <=> L-1-Pyrroline-3-hydroxy-5-carboxylate. Hydroxyproline + NAD+ <=> L-1-Pyrroline-3-hydroxy-5-carboxylate + NADH + H+ (R03291, EC 1.5.1.2). Catalysed by pyrroline-5-carboxylate reductase: MNEG_14699.
  Hydroxyproline <=> L-1-Pyrroline-3-hydroxy-5-carboxylate. Hydroxyproline + NADP+ <=> L-1-Pyrroline-3-hydroxy-5-carboxylate + NADPH + H+ (R03293, EC 1.5.1.2). Catalysed by pyrroline-5-carboxylate reductase: MNEG_14699.
  alpha-D-Ribose 1-phosphate <=> D-Ribose 5-phosphate (R01057, EC 5.4.2.2, 5.4.2.7). Catalysed by phosphoglucomutase: MNEG_3276; phosphoglucomutase / phosphopentomutase: MNEG_2259.
  UMP <=> Uridine. UMP + H2O <=> Uridine + Orthophosphate (R00963, EC 3.1.3.5). Catalysed by 5'-nucleotidase: MNEG_3918; 5'/3'-nucleotidase: MNEG_0554.
  UMP <=> Uracil. UMP + Diphosphate <=> Uracil + 5-Phospho-alpha-D-ribose 1-diphosphate (R00966, EC 2.4.2.9). Catalysed by uracil phosphoribosyltransferase: MNEG_4338.
  UMP <=> Uridine. UTP + Uridine <=> UDP + UMP (R00967). Catalysed by uridine kinase: MNEG_2962, MNEG_8481.
  UMP <=> Uridine. GTP + Uridine <=> GDP + UMP (R00968, EC 2.7.1.48). Catalysed by uridine kinase: MNEG_2962, MNEG_8481.
  UMP <=> Uridine. ITP + Uridine <=> IDP + UMP (R00970). Catalysed by uridine kinase: MNEG_2962, MNEG_8481.
  UMP <=> Uridine. dGTP + Uridine <=> dGDP + UMP (R01880). Catalysed by uridine kinase: MNEG_2962, MNEG_8481.
  UMP <=> Uridine. dTTP + Uridine <=> dTDP + UMP (R02097). Catalysed by uridine kinase: MNEG_2962, MNEG_8481.
  UMP <=> Uridine. dCTP + Uridine <=> dCDP + UMP (R02327). Catalysed by uridine kinase: MNEG_2962, MNEG_8481.
  UMP <=> Uridine. dUTP + Uridine <=> dUDP + UMP (R02332). Catalysed by uridine kinase: MNEG_2962, MNEG_8481.
  Riboflavin <=> FMN. FMN + H2O <=> Riboflavin + Orthophosphate (R00548, EC 3.1.3.102, 3.1.3.2). Catalysed by lysosomal acid phosphatase: MNEG_4478; riboflavin kinase / FMN hydrolase: MNEG_6810.
  FAD <=> FMN. FAD + H2O <=> AMP + FMN (R00160, EC 3.6.1.18). Catalysed by ADP-ribose/FAD diphosphatase: MNEG_7550.
  Thiamin diphosphate <=> Thiamin monophosphate. Thiamin diphosphate + H2O <=> Thiamin monophosphate + Orthophosphate (R00615, EC 3.6.1.-). Catalysed by ribosome biogenesis GTPase / thiamine phosphate phosphatase: MNEG_9212.
  Thiamin diphosphate <=> Thiamin triphosphate. Thiamin diphosphate + ADP <=> Thiamin triphosphate + AMP (R11319, EC 2.7.4.3). Catalysed by adenylate kinase: MNEG_1092, MNEG_14197, MNEG_4275.
  Inositol 1-phosphate <=> myo-Inositol. Inositol 1-phosphate + H2O <=> myo-Inositol + Orthophosphate (R01185, EC 3.1.3.25). Catalysed by inositol-phosphate phosphatase / L-galactose 1-phosphate phosphatase: MNEG_14064; inositol-phosphate phosphatase / L-galactose 1-phosphate phosphatase / histidinol-phosphatase: MNEG_15624.
  myo-Inositol + CDP-diacylglycerol <=> 1-Phosphatidyl-D-myo-inositol. CDP-diacylglycerol + myo-Inositol <=> CMP + 1-Phosphatidyl-D-myo-inositol (R01802, EC 2.7.8.11). Catalysed by CDP-diacylglycerol--inositol 3-phosphatidyltransferase: MNEG_2701.
  1-Phosphatidyl-D-myo-inositol <=> 1-Phosphatidyl-1D-myo-inositol 3-phosphate. ATP + 1-Phosphatidyl-D-myo-inositol <=> ADP + 1-Phosphatidyl-1D-myo-inositol 3-phosphate (R03362, EC 2.7.1.137). Catalysed by phosphatidylinositol 3-kinase: MNEG_11514.
  1-Phosphatidyl-D-myo-inositol <=> 1-Phosphatidyl-1D-myo-inositol 4-phosphate. 1-Phosphatidyl-1D-myo-inositol 4-phosphate + H2O <=> 1-Phosphatidyl-D-myo-inositol + Orthophosphate (R11680, EC 3.1.3.-). Catalysed by phosphatidylinositol 4-phosphatase: MNEG_12130.
  Menaquinone <=> Menaquinol. Menaquinone + H+ + NADH <=> Menaquinol + NAD+ (R02964, EC 1.6.5.2). Catalysed by NAD(P)H dehydrogenase (quinone): MNEG_5779, MNEG_6279.
  2-Polyprenyl-6-methoxy-1,4-benzoquinone <=> 2-Polyprenyl-3-methyl-6-methoxy-1,4-benzoquinone. 2-Polyprenyl-6-methoxy-1,4-benzoquinone + S-Adenosyl-L-methionine <=> 2-Polyprenyl-3-methyl-6-methoxy-1,4-benzoquinone + S-Adenosyl-L-homocysteine (R08774). Catalysed by 2-methoxy-6-polyprenyl-1,4-benzoquinol methylase: MNEG_8997.
  Sucrose <=> D-Glucose + D-Fructose. Sucrose + H2O <=> D-Fructose + D-Glucose (R00801, EC 3.2.1.20, 3.2.1.26). Catalysed by alpha-glucosidase: MNEG_11637; beta-fructofuranosidase: MNEG_11958.
  alpha,alpha-Trehalose <=> D-Glucose. alpha,alpha-Trehalose + H2O <=> 2 D-Glucose (R00010, EC 3.2.1.28). Catalysed by alpha,alpha-trehalase: MNEG_9805.
  UDP-glucose <=> Sucrose. UDP-glucose + D-Fructose <=> UDP + Sucrose (R00806, EC 2.4.1.13). Catalysed by sucrose synthase: MNEG_8846.
  UDP-glucose <=> alpha,alpha'-Trehalose 6-phosphate. UDP-glucose + alpha-D-Glucose 6-phosphate <=> UDP + alpha,alpha'-Trehalose 6-phosphate (R02737, EC 2.4.1.15). Catalysed by trehalose 6-phosphate synthase: MNEG_15104; trehalose 6-phosphate synthase/phosphatase: MNEG_7945.
  alpha,alpha'-Trehalose 6-phosphate <=> alpha,alpha-Trehalose. alpha,alpha'-Trehalose 6-phosphate + H2O <=> alpha,alpha-Trehalose + Orthophosphate (R02778, EC 3.1.3.12). Catalysed by trehalose 6-phosphate phosphatase: MNEG_8911; trehalose 6-phosphate synthase/phosphatase: MNEG_7945.
  Cellobiose <=> D-Glucose. Cellobiose + H2O <=> 2 D-Glucose (R00306, EC 3.2.1.21). Catalysed by beta-glucosidase: MNEG_5622.
  Cellulose <=> Cellodextrin. Cellulose + H2O <=> Cellulose + Cellodextrin (R11307, EC 3.2.1.4). Catalysed by endoglucanase: MNEG_13570, MNEG_1745, MNEG_1768, MNEG_2013, MNEG_2515, MNEG_3072, MNEG_4669, MNEG_8407.
  Cellodextrin <=> Cellobiose. Cellodextrin + (n-2) H2O <=> (n-2) D-Glucose + Cellobiose (R02887, EC 3.2.1.21). Catalysed by beta-glucosidase: MNEG_5622.
  Cellodextrin <=> Cellobiose (R11308, EC 3.2.1.4). Catalysed by endoglucanase: MNEG_13570, MNEG_1745, MNEG_1768, MNEG_2013, MNEG_2515, MNEG_3072, MNEG_4669, MNEG_8407.
  beta-D-Glucoside <=> D-Glucose. beta-D-Glucoside + H2O <=> D-Glucose + ROH (R03527, EC 3.2.1.21). Catalysed by beta-glucosidase: MNEG_5622.
  D-Glucuronolactone <=> D-Glucarate. D-Glucuronolactone + NAD+ + 2 H2O <=> D-Glucarate + NADH + H+ (R02957, EC 1.2.1.3). Catalysed by aldehyde dehydrogenase (NAD+): MNEG_0459, MNEG_0954, MNEG_0955, MNEG_2203.
  Indole-3-acetaldehyde <=> Indole-3-acetate. Indole-3-acetaldehyde + NAD+ + H2O <=> Indole-3-acetate + NADH + H+ (R02678, EC 1.2.1.3). Catalysed by aldehyde dehydrogenase (NAD+): MNEG_0459, MNEG_0954, MNEG_0955, MNEG_2203.
  (Indol-3-yl)acetamide <=> Indole-3-acetate. (Indol-3-yl)acetamide + H2O <=> Indole-3-acetate + Ammonia (R03096, EC 3.5.1.4). Catalysed by amidase: MNEG_7762.
  3-Hydroxyanthranilate <=> Cinnavalininate. 2 3-Hydroxyanthranilate + 4 Oxygen <=> Cinnavalininate + 2 Superoxide + 2 Hydrogen peroxide + 2 H+ (R02670, EC 1.11.1.6). Catalysed by catalase: MNEG_11007.
  Nicotinate D-ribonucleotide <=> Deamino-NAD+. Deamino-NAD+ + H2O <=> AMP + Nicotinate D-ribonucleotide (R03004, EC 3.6.1.22). Catalysed by NAD+ diphosphatase: MNEG_1328.
  Nicotinate D-ribonucleotide <=> Nicotinate D-ribonucleoside. Nicotinate D-ribonucleotide + H2O <=> Nicotinate D-ribonucleoside + Orthophosphate (R03346, EC 3.1.3.5, 3.1.3.-). Catalysed by 5'-nucleotidase: MNEG_3918; 5'/3'-nucleotidase: MNEG_0554; IMP and pyridine-specific 5'-nucleotidase: MNEG_6875.
  NAD+ <=> NADP+. ATP + NAD+ <=> ADP + NADP+ (R00104, EC 2.7.1.23). Catalysed by NAD+ kinase: MNEG_14398, MNEG_2331, MNEG_5444.
  NAD+ <=> Nicotinamide. NAD+ + Histone N6-acetyl-L-lysine + H2O <=> Nicotinamide + Histone-L-lysine + O-Acetyl-ADP-ribose + H+ (R10633, EC 2.3.1.286). Catalysed by NAD-dependent protein deacetylase sirtuin 2: MNEG_2330, MNEG_2628; NAD-dependent protein deacetylase/lipoamidase sirtuin 4: MNEG_1281; NAD-dependent protein deacetylase sirtuin 5: MNEG_13406; NAD-dependent protein deacetylase sirtuin 6: MNEG_8254.
  NAD+ <=> Nicotinamide. NAD+ + Protein N6-acetyl-L-lysine + H2O <=> Nicotinamide + Protein lysine + O-Acetyl-ADP-ribose + H+ (R10634, EC 2.3.1.286). Catalysed by NAD-dependent protein deacetylase sirtuin 2: MNEG_2330, MNEG_2628; NAD-dependent protein deacetylase/lipoamidase sirtuin 4: MNEG_1281; NAD-dependent protein deacetylase sirtuin 5: MNEG_13406; NAD-dependent protein deacetylase sirtuin 6: MNEG_8254.
  dGDP <=> dGTP. dGTP + Pyruvate <=> dGDP + Phosphoenolpyruvate (R01858, EC 2.7.1.40). Catalysed by pyruvate kinase: MNEG_10595, MNEG_12714, MNEG_1868, MNEG_5248, MNEG_5249, MNEG_6044, MNEG_6861.
  dGDP <=> dGMP. ATP + dGMP <=> ADP + dGDP (R02090, EC 2.7.4.8). Catalysed by guanylate kinase: MNEG_13195.
  Links Enzyme N6-(lipoyl)lysine + 4-Methyl-2-oxopentanoate and [Dihydrolipoyllysine-residue (2-methylpropanoyl)transferase] S-(3-methylbutanoyl)dihydrolipoyllysine. 4-Methyl-2-oxopentanoate + Enzyme N6-(lipoyl)lysine <=> [Dihydrolipoyllysine-residue (2-methylpropanoyl)transferase] S-(3-methylbutanoyl)dihydrolipoyllysine + CO2 (R01702, EC 1.2.4.4). Catalysed by 2-oxoisovalerate dehydrogenase E1 component subunit beta: MNEG_8236.
  1,4-beta-D-Mannan <=> D-Mannose. 1,4-beta-D-Mannan + (n-1) H2O <=> n D-Mannose (R01332, EC 3.2.1.78). Catalysed by mannan endo-1,4-beta-mannosidase: MNEG_2048, MNEG_2659, MNEG_2661, MNEG_3530, MNEG_3531, MNEG_7397.
  GDP-mannose <=> GDP-L-gulose (R07672, EC 5.1.3.18). Catalysed by GDP-D-mannose 3', 5'-epimerase: MNEG_2814, MNEG_5494.
  GDP-L-gulose <=> GDP-L-galactose (R07673, EC 5.1.3.-). Catalysed by GDP-D-mannose 3', 5'-epimerase: MNEG_2814, MNEG_5494.
  Ascorbate <=> Dehydroascorbate. Oxygen + 2 Ascorbate <=> 2 Dehydroascorbate + 2 H2O (R00068, EC 1.10.3.3). Catalysed by L-ascorbate oxidase: MNEG_8946.
  Ascorbate <=> Dehydroascorbate. Ascorbate + Hydrogen peroxide <=> Dehydroascorbate + 2 H2O (R00644, EC 1.11.1.11). Catalysed by L-ascorbate peroxidase: MNEG_1131, MNEG_3533.
  Ascorbate <=> Dehydroascorbate. Dehydroascorbate + 2 Glutathione <=> Glutathione disulfide + Ascorbate (R01108, EC 1.8.5.1). Catalysed by glutathione dehydrogenase/transferase: MNEG_0969.
  Ascorbate <=> Monodehydroascorbate. 2 Ascorbate + Hydrogen peroxide <=> 2 Monodehydroascorbate + 2 H2O (R09540, EC 1.11.1.11). Catalysed by L-ascorbate peroxidase: MNEG_1131, MNEG_3533.
  4-Guanidinobutanamide <=> 4-Guanidinobutanoate. 4-Guanidinobutanamide + H2O <=> 4-Guanidinobutanoate + Ammonia (R03180, EC 3.5.1.4). Catalysed by amidase: MNEG_7762.
  Indole <=> L-Tryptophan. L-Serine + Indole <=> L-Tryptophan + H2O (R00674, EC 4.2.1.20). Catalysed by tryptophan synthase alpha chain: MNEG_3987; tryptophan synthase beta chain: MNEG_2571; tryptophan synthase beta chain: MNEG_3168.
  Pyridoxamine phosphate <=> Pyridoxamine. ATP + Pyridoxamine <=> ADP + Pyridoxamine phosphate (R02493, EC 2.7.1.35). Catalysed by pyridoxine kinase: MNEG_9483.
  Pyridoxamine phosphate <=> Pyridoxamine. Pyridoxamine + Orthophosphate <=> Pyridoxamine phosphate + H2O (R02494, EC 3.1.3.74). Catalysed by pyridoxal phosphate phosphatase PHOSPHO2: MNEG_10651.
  D-Gluconic acid <=> D-Glucono-1,5-lactone. D-Glucono-1,5-lactone + H2O <=> D-Gluconic acid (R01519, EC 3.1.1.17). Catalysed by gluconolactonase: MNEG_7430.
  N-Formyl-4-amino-5-aminomethyl-2-methylpyrimidine <=> 4-Amino-5-aminomethyl-2-methylpyrimidine. N-Formyl-4-amino-5-aminomethyl-2-methylpyrimidine + H2O <=> 4-Amino-5-aminomethyl-2-methylpyrimidine + Formate (R11313, EC 3.5.1.-). Catalysed by formylaminopyrimidine deformylase / aminopyrimidine aminohydrolase: MNEG_0665.
  4-Amino-5-aminomethyl-2-methylpyrimidine <=> 4-Amino-5-hydroxymethyl-2-methylpyrimidine. 4-Amino-5-aminomethyl-2-methylpyrimidine + H2O <=> 4-Amino-5-hydroxymethyl-2-methylpyrimidine + Ammonia (R09993, EC 3.5.99.-). Catalysed by formylaminopyrimidine deformylase / aminopyrimidine aminohydrolase: MNEG_0665.
  Tryptamine <=> Indole-3-acetaldehyde. Tryptamine + H2O + Oxygen <=> Indole-3-acetaldehyde + Ammonia + Hydrogen peroxide (R02173, EC 1.4.3.22, 1.4.3.4). Catalysed by monoamine oxidase: MNEG_6608; diamine oxidase: MNEG_1864.
  Androstenedione <=> 5alpha-Androstane-3,17-dione. 5alpha-Androstane-3,17-dione + NADP+ <=> Androstenedione + NADPH + H+ (R10242, EC 1.3.1.22). Catalysed by 3-oxo-5-alpha-steroid 4-dehydrogenase 1: MNEG_6120.
  dTMP <=> dTDP. dTDP + H2O <=> dTMP + Orthophosphate (R02092, EC 3.6.1.5). Catalysed by apyrase: MNEG_9783.
  dTDP <=> dTTP. dTTP + H2O <=> dTDP + Orthophosphate (R02095, EC 3.6.1.5). Catalysed by apyrase: MNEG_9783.
  Thymidine <=> dTMP. dTMP + H2O <=> Thymidine + Orthophosphate (R01569, EC 3.1.3.5, 3.1.3.89). Catalysed by 5'-nucleotidase: MNEG_3918; 5'/3'-nucleotidase: MNEG_0554; 5'-deoxynucleotidase: MNEG_5313.
  Biotin <=> Biotinyl-5'-AMP. ATP + Biotin <=> Diphosphate + Biotinyl-5'-AMP (R01074, EC 6.3.4.10, 6.3.4.11, 6.3.4.15, 6.3.4.9). Catalysed by biotin---protein ligase: MNEG_3981.
  Biotinyl-5'-AMP <=> Holo-[carboxylase]. Biotinyl-5'-AMP + Apo-[carboxylase] <=> AMP + Holo-[carboxylase] (R05145, EC 6.3.4.10, 6.3.4.11, 6.3.4.15, 6.3.4.9). Catalysed by biotin---protein ligase: MNEG_3981.
  (S)-Ureidoglycine <=> (S)-Ureidoglycolate. (S)-Ureidoglycine + H2O <=> (S)-Ureidoglycolate + Ammonia (R05554, EC 3.5.3.26). Catalysed by (S)-ureidoglycine aminohydrolase: MNEG_6401.
  Urea <=> Urea-1-carboxylate. ATP + Urea + HCO3- <=> ADP + Orthophosphate + Urea-1-carboxylate (R00774, EC 6.3.4.6). Catalysed by urea/guanidine carboxylase: MNEG_1218.
  HCO3- <=> CO2. HCO3- + H+ <=> CO2 + H2O (R10092, EC 4.2.1.1). Catalysed by carbonic anhydrase: MNEG_0695; carbonic anhydrase: MNEG_4342, MNEG_4633.
  Starch <=> Dextrin. Starch <=> Dextrin + Maltose (R02112, EC 3.2.1.1, 3.2.1.2). Catalysed by alpha-amylase: MNEG_10256, MNEG_13571, MNEG_4284; beta-amylase: MNEG_11132, MNEG_12141, MNEG_13478, MNEG_2733, MNEG_9736.
  Maltodextrin <=> Maltose. Maltodextrin + H2O <=> Maltose (R11262, EC 3.2.1.1, 3.2.1.2). Catalysed by alpha-amylase: MNEG_10256, MNEG_13571, MNEG_4284; beta-amylase: MNEG_11132, MNEG_12141, MNEG_13478, MNEG_2733, MNEG_9736.
  Maltose <=> D-Glucose. Maltose + H2O <=> 2 D-Glucose (R00028, EC 3.2.1.20). Catalysed by alpha-glucosidase: MNEG_11637.
  Maltose <=> D-Glucose. Amylose + n D-Glucose <=> n Maltose (R05196, EC 2.4.1.25). Catalysed by 4-alpha-glucanotransferase: MNEG_11917.
  6-Pyruvoyltetrahydropterin <=> 6-Lactoyl-5,6,7,8-tetrahydropterin. 6-Lactoyl-5,6,7,8-tetrahydropterin + NADP+ <=> 6-Pyruvoyltetrahydropterin + NADPH + H+ (R04285, EC 1.1.1.184). Catalysed by carbonyl reductase 1: MNEG_0762, MNEG_10981, MNEG_6744, MNEG_6963, MNEG_6964.
  7,8-Dihydrobiopterin <=> Sepiapterin. 7,8-Dihydrobiopterin + NADP+ <=> Sepiapterin + NADPH + H+ (R02975, EC 1.1.1.184). Catalysed by carbonyl reductase 1: MNEG_0762, MNEG_10981, MNEG_6744, MNEG_6963, MNEG_6964.
  Tyramine <=> 4-Hydroxyphenylacetaldehyde. Tyramine + H2O + Oxygen <=> 4-Hydroxyphenylacetaldehyde + Ammonia + Hydrogen peroxide (R02382, EC 1.4.3.21, 1.4.3.4). Catalysed by monoamine oxidase: MNEG_6608; primary-amine oxidase: MNEG_0590, MNEG_2293.
  Very-long-chain acyl-CoA <=> Very-long-chain trans-2,3-dehydroacyl-CoA. Very-long-chain acyl-CoA + NADP+ <=> Very-long-chain trans-2,3-dehydroacyl-CoA + NADPH + H+ (R10828, EC 1.3.1.93). Catalysed by very-long-chain enoyl-CoA reductase: MNEG_5026.
  1,3-Diaminopropane <=> 3-Aminopropanal. 1,3-Diaminopropane + Oxygen + H2O <=> 3-Aminopropanal + Ammonia + Hydrogen peroxide (R03139, EC 1.4.3.21). Catalysed by primary-amine oxidase: MNEG_0590, MNEG_2293.
  (S)-4-Hydroxymandelonitrile <=> Dhurrin. Dhurrin + H2O <=> (S)-4-Hydroxymandelonitrile + beta-D-Glucose (R10035, EC 3.2.1.21). Catalysed by beta-glucosidase: MNEG_5622.
  Ethanolamine phosphate <=> Acetaldehyde. Ethanolamine phosphate + H2O <=> Acetaldehyde + Ammonia + Orthophosphate (R00748, EC 4.2.3.2). Catalysed by ethanolamine-phosphate phospho-lyase: MNEG_5549.
  Dihydroceramide <=> Phytoceramide. Dihydroceramide + 2 Ferrocytochrome b5 + Oxygen + 2 H+ <=> Phytoceramide + 2 Ferricytochrome b5 + H2O (R06526, EC 1.14.18.5). Catalysed by sphinganine C4-monooxygenase: MNEG_11081.
  Sphinganine <=> Phytosphingosine. Sphinganine + 2 Ferrocytochrome b5 + Oxygen + 2 H+ <=> Phytosphingosine + 2 Ferricytochrome b5 + H2O (R06525, EC 1.14.18.5). Catalysed by sphinganine C4-monooxygenase: MNEG_11081.
  Sphingosine <=> Psychosine. UDP-alpha-D-galactose + Sphingosine <=> UDP + Psychosine (R01928, EC 2.4.1.47). Catalysed by ceramide galactosyltransferase: MNEG_2496, MNEG_4536, MNEG_4537, MNEG_7078.
  S-(Hydroxymethyl)glutathione <=> S-Formylglutathione. S-(Hydroxymethyl)glutathione + NAD+ <=> S-Formylglutathione + NADH + H+ (R06983, EC 1.1.1.284). Catalysed by S-(hydroxymethyl)glutathione dehydrogenase / alcohol dehydrogenase: MNEG_0974.
  S-Formylglutathione <=> Formate. S-Formylglutathione + H2O <=> Formate + Glutathione (R00527, EC 3.1.2.12). Catalysed by S-formylglutathione hydrolase: MNEG_3151.
  Molybdoenzyme molybdenum cofactor <=> Thio-molybdenum cofactor. Molybdoenzyme molybdenum cofactor + L-Cysteine + Reduced acceptor + H+ <=> Thio-molybdenum cofactor + L-Alanine + H2O + Acceptor (R11583, EC 2.8.1.9). Catalysed by molybdenum cofactor sulfurtransferase: MNEG_7052, MNEG_8999.
  Dopamine <=> 3,4-Dihydroxyphenylacetaldehyde. Dopamine + H2O + Oxygen <=> 3,4-Dihydroxyphenylacetaldehyde + Ammonia + Hydrogen peroxide (R04300, EC 1.4.3.21, 1.4.3.4). Catalysed by monoamine oxidase: MNEG_6608; primary-amine oxidase: MNEG_0590, MNEG_2293.
  Dopamine <=> 3-Methoxytyramine. S-Adenosyl-L-methionine + Dopamine <=> S-Adenosyl-L-homocysteine + 3-Methoxytyramine (R04301, EC 2.1.1.6). Catalysed by catechol O-methyltransferase: MNEG_3126.
  3-Methoxytyramine <=> 3-Methoxy-4-hydroxyphenylacetaldehyde. 3-Methoxytyramine + H2O + Oxygen <=> 3-Methoxy-4-hydroxyphenylacetaldehyde + Hydrogen peroxide + Ammonia (R04890, EC 1.4.3.4). Catalysed by monoamine oxidase: MNEG_6608.
  Homovanillate <=> 3,4-Dihydroxyphenylacetate. S-Adenosyl-L-methionine + 3,4-Dihydroxyphenylacetate <=> S-Adenosyl-L-homocysteine + Homovanillate (R03304, EC 2.1.1.6). Catalysed by catechol O-methyltransferase: MNEG_3126.
  5-Oxoproline <=> L-Glutamate. ATP + 5-Oxoproline + 2 H2O <=> ADP + Orthophosphate + L-Glutamate (R00251, EC 3.5.2.9). Catalysed by 5-oxoprolinase (ATP-hydrolysing): MNEG_10350.
  Propanoate <=> Propanoyl-CoA. ATP + Propanoate + CoA <=> AMP + Diphosphate + Propanoyl-CoA (R00925, EC 6.2.1.1). Catalysed by acetyl-CoA synthetase: MNEG_1378, MNEG_6356.
  D-Tagatose 6-phosphate <=> D-Tagatose 1,6-bisphosphate. D-Tagatose 6-phosphate + ATP <=> D-Tagatose 1,6-bisphosphate + ADP (R03236, EC 2.7.1.11). Catalysed by 6-phosphofructokinase 1: MNEG_1567, MNEG_1568, MNEG_1619, MNEG_5364, MNEG_6227.
  D-Tagatose 6-phosphate <=> D-Tagatose 1,6-bisphosphate. CTP + D-Tagatose 6-phosphate <=> CDP + D-Tagatose 1,6-bisphosphate (R03237, EC 2.7.1.11). Catalysed by 6-phosphofructokinase 1: MNEG_1567, MNEG_1568, MNEG_1619, MNEG_5364, MNEG_6227.
  D-Tagatose 6-phosphate <=> D-Tagatose 1,6-bisphosphate. UTP + D-Tagatose 6-phosphate <=> UDP + D-Tagatose 1,6-bisphosphate (R03238, EC 2.7.1.11). Catalysed by 6-phosphofructokinase 1: MNEG_1567, MNEG_1568, MNEG_1619, MNEG_5364, MNEG_6227.
  D-Tagatose 6-phosphate <=> D-Tagatose 1,6-bisphosphate. ITP + D-Tagatose 6-phosphate <=> IDP + D-Tagatose 1,6-bisphosphate (R03239, EC 2.7.1.11). Catalysed by 6-phosphofructokinase 1: MNEG_1567, MNEG_1568, MNEG_1619, MNEG_5364, MNEG_6227.
  1D-myo-Inositol 1,4-bisphosphate <=> myo-Inositol 4-phosphate. 1D-myo-Inositol 1,4-bisphosphate + H2O <=> myo-Inositol 4-phosphate + Orthophosphate (R03393, EC 3.1.3.57). Catalysed by 3'(2'), 5'-bisphosphate nucleotidase / inositol polyphosphate 1-phosphatase: MNEG_5969.
  myo-Inositol 4-phosphate <=> myo-Inositol. myo-Inositol 4-phosphate + H2O <=> myo-Inositol + Orthophosphate (R01186, EC 3.1.3.25). Catalysed by inositol-phosphate phosphatase / L-galactose 1-phosphate phosphatase: MNEG_14064; inositol-phosphate phosphatase / L-galactose 1-phosphate phosphatase / histidinol-phosphatase: MNEG_15624.
  D-myo-Inositol 1,4,5-trisphosphate <=> 1D-myo-Inositol 1,3,4,5-tetrakisphosphate. 1D-myo-Inositol 1,3,4,5-tetrakisphosphate + H2O <=> D-myo-Inositol 1,4,5-trisphosphate + Orthophosphate (R03434, EC 3.1.3.62). Catalysed by multiple inositol-polyphosphate phosphatase / 2,3-bisphosphoglycerate 3-phosphatase: MNEG_3694.
  1D-myo-Inositol 1,3,4,5-tetrakisphosphate <=> 1D-myo-Inositol 1,3,4-trisphosphate. ATP + 1D-myo-Inositol 1,3,4-trisphosphate <=> ADP + 1D-myo-Inositol 1,3,4,5-tetrakisphosphate (R03428, EC 2.7.1.159). Catalysed by inositol-1,3,4-trisphosphate 5/6-kinase: MNEG_13343.
  D-myo-Inositol 1,4,5-trisphosphate <=> 1D-myo-Inositol 1,4,5,6-tetrakisphosphate. ATP + D-myo-Inositol 1,4,5-trisphosphate <=> ADP + 1D-myo-Inositol 1,4,5,6-tetrakisphosphate (R05800, EC 2.7.1.151). Catalysed by inositol-polyphosphate multikinase: MNEG_1909.
  1D-myo-Inositol 1,4,5,6-tetrakisphosphate <=> 1D-myo-Inositol 1,3,4,5,6-pentakisphosphate. ATP + 1D-myo-Inositol 1,4,5,6-tetrakisphosphate <=> ADP + 1D-myo-Inositol 1,3,4,5,6-pentakisphosphate (R05801, EC 2.7.1.151). Catalysed by inositol-polyphosphate multikinase: MNEG_1909.
  Agmatine <=> N-Carbamoylputrescine. Agmatine + H2O <=> N-Carbamoylputrescine + Ammonia (R01416, EC 3.5.3.12). Catalysed by agmatine deiminase: MNEG_0924, MNEG_14478, MNEG_15849.
  N-Carbamoylputrescine <=> Putrescine. N-Carbamoylputrescine + H2O <=> Putrescine + CO2 + Ammonia (R01152, EC 3.5.1.53). Catalysed by N-carbamoylputrescine amidase: MNEG_2803, MNEG_6133.
  Putrescine <=> 4-Aminobutyraldehyde. Putrescine + Oxygen + H2O <=> 4-Aminobutyraldehyde + Ammonia + Hydrogen peroxide (R01151, EC 1.4.3.22). Catalysed by diamine oxidase: MNEG_1864.
  4-Aminobutyraldehyde <=> 4-Aminobutanoate. 4-Aminobutyraldehyde + NADP+ + H2O <=> 4-Aminobutanoate + NADPH + H+ (R01986, EC 1.2.1.3). Catalysed by aldehyde dehydrogenase (NAD+): MNEG_0459, MNEG_0954, MNEG_0955, MNEG_2203.
  4-Aminobutyraldehyde <=> 4-Aminobutanoate. 4-Aminobutyraldehyde + NAD+ + H2O <=> 4-Aminobutanoate + NADH + H+ (R02549, EC 1.2.1.3). Catalysed by aldehyde dehydrogenase (NAD+): MNEG_0459, MNEG_0954, MNEG_0955, MNEG_2203.
  N-Methylputrescine <=> 1-Methylpyrrolinium. N-Methylputrescine + Oxygen + H+ <=> 1-Methylpyrrolinium + Hydrogen peroxide + Ammonia (R04027, EC 1.4.3.21). Catalysed by primary-amine oxidase: MNEG_0590, MNEG_2293.
  Spermidine <=> 1,3-Diaminopropane + 4-Aminobutyraldehyde. Spermidine + Oxygen + H2O <=> 1,3-Diaminopropane + 4-Aminobutyraldehyde + Hydrogen peroxide (R01914, EC 1.5.3.14). Catalysed by polyamine oxidase: MNEG_2171, MNEG_2172, MNEG_2173.
  5-Hydroxy-L-tryptophan <=> 5-Hydroxy-N-formylkynurenine. 5-Hydroxy-L-tryptophan + Oxygen <=> 5-Hydroxy-N-formylkynurenine (R02702, EC 1.13.11.52). Catalysed by indoleamine 2,3-dioxygenase: MNEG_4429.
  L-Noradrenaline <=> 3,4-Dihydroxymandelaldehyde. L-Noradrenaline + H2O + Oxygen <=> 3,4-Dihydroxymandelaldehyde + Ammonia + Hydrogen peroxide (R02532, EC 1.4.3.4). Catalysed by monoamine oxidase: MNEG_6608.
  3,4-Dihydroxymandelaldehyde <=> L-Adrenaline. L-Adrenaline + H2O + Oxygen <=> 3,4-Dihydroxymandelaldehyde + Methylamine + Hydrogen peroxide (R02919, EC 1.4.3.4). Catalysed by monoamine oxidase: MNEG_6608.
  L-Adrenaline <=> L-Metanephrine. S-Adenosyl-L-methionine + L-Adrenaline <=> S-Adenosyl-L-homocysteine + L-Metanephrine (R02920, EC 2.1.1.6). Catalysed by catechol O-methyltransferase: MNEG_3126.
  L-Metanephrine <=> 3-Methoxy-4-hydroxyphenylglycolaldehyde. L-Metanephrine + H2O + Oxygen <=> 3-Methoxy-4-hydroxyphenylglycolaldehyde + Hydrogen peroxide + Methylamine (R04894, EC 1.4.3.4). Catalysed by monoamine oxidase: MNEG_6608.
  3,4-Dihydroxymandelaldehyde <=> 3,4-Dihydroxyphenylethyleneglycol. 3,4-Dihydroxyphenylethyleneglycol + NAD+ <=> 3,4-Dihydroxymandelaldehyde + NADH + H+ (R04880, EC 1.1.1.1). Catalysed by S-(hydroxymethyl)glutathione dehydrogenase / alcohol dehydrogenase: MNEG_0974.
  3,4-Dihydroxyphenylethyleneglycol <=> 3-Methoxy-4-hydroxyphenylethyleneglycol. S-Adenosyl-L-methionine + 3,4-Dihydroxyphenylethyleneglycol <=> S-Adenosyl-L-homocysteine + 3-Methoxy-4-hydroxyphenylethyleneglycol (R04881, EC 2.1.1.6). Catalysed by catechol O-methyltransferase: MNEG_3126.
  3,4-Dihydroxymandelate <=> 3-Methoxy-4-hydroxymandelate. S-Adenosyl-L-methionine + 3,4-Dihydroxymandelate <=> S-Adenosyl-L-homocysteine + 3-Methoxy-4-hydroxymandelate (R04887, EC 2.1.1.6). Catalysed by catechol O-methyltransferase: MNEG_3126.
  L-Noradrenaline <=> L-Normetanephrine. S-Adenosyl-L-methionine + L-Noradrenaline <=> S-Adenosyl-L-homocysteine + L-Normetanephrine (R02534, EC 2.1.1.6). Catalysed by catechol O-methyltransferase: MNEG_3126.
  L-Normetanephrine <=> 3-Methoxy-4-hydroxyphenylglycolaldehyde. L-Normetanephrine + H2O + Oxygen <=> 3-Methoxy-4-hydroxyphenylglycolaldehyde + Ammonia + Hydrogen peroxide (R04893, EC 1.4.3.4). Catalysed by monoamine oxidase: MNEG_6608.
  L-Glutamate 5-semialdehyde <=> L-Glutamate. L-Glutamate 5-semialdehyde + NAD+ + H2O <=> L-Glutamate + NADH + H+ (R00245, EC 1.2.1.88). Catalysed by 1-pyrroline-5-carboxylate dehydrogenase: MNEG_10098.
  3'-Phosphoadenylyl sulfate <=> Adenylyl sulfate. 3'-Phosphoadenylyl sulfate + H2O <=> Adenylyl sulfate + Orthophosphate (R00508, EC 3.1.3.7). Catalysed by 3'(2'), 5'-bisphosphate nucleotidase / inositol polyphosphate 1-phosphatase: MNEG_5969.
  UDP-L-arabinose <=> UDP-L-arabinofuranose (R09009, EC 5.4.99.30). Catalysed by reversibly glycosylated polypeptide / UDP-arabinopyranose mutase: MNEG_5067.
  Lactose <=> alpha-D-Glucose + D-Galactose. Lactose + H2O <=> alpha-D-Glucose + D-Galactose (R01678, EC 3.2.1.23). Catalysed by beta-galactosidase: MNEG_9652.
  Raffinose <=> Melibiose. Raffinose + H2O <=> Melibiose + D-Fructose (R02410, EC 3.2.1.26). Catalysed by beta-fructofuranosidase: MNEG_11958.
  Stachyose <=> D-Gal alpha 1->6D-Gal alpha 1->6D-Glucose. Stachyose + H2O <=> D-Gal alpha 1->6D-Gal alpha 1->6D-Glucose + D-Fructose (R03635, EC 3.2.1.26). Catalysed by beta-fructofuranosidase: MNEG_11958.
  1-Alkyl-2-acylglycerol <=> 1-Alkyl-2-acylglycerophosphoethanolamine. CDP-ethanolamine + 1-Alkyl-2-acylglycerol <=> CMP + 1-Alkyl-2-acylglycerophosphoethanolamine (R06364, EC 2.7.8.1). Catalysed by ethanolaminephosphotransferase: MNEG_8173.
  sn-Glycerol 3-phosphate <=> Glycerone phosphate. sn-Glycerol 3-phosphate + NAD+ <=> Glycerone phosphate + NADH + H+ (R00842, EC 1.1.1.8). Catalysed by glycerol-3-phosphate dehydrogenase (NAD+): MNEG_1160, MNEG_7886.
  sn-Glycerol 3-phosphate <=> Glycerol. ATP + Glycerol <=> ADP + sn-Glycerol 3-phosphate (R00847, EC 2.7.1.30). Catalysed by glycerol kinase: MNEG_3897.
  sn-Glycerol 3-phosphate <=> Glycerone phosphate. sn-Glycerol 3-phosphate + FAD <=> Glycerone phosphate + FADH2 (R00848, EC 1.1.5.3). Catalysed by glycerol-3-phosphate dehydrogenase: MNEG_11421, MNEG_9019.
  2-Acetyl-1-alkyl-sn-glycero-3-phosphocholine <=> 1-Organyl-2-lyso-sn-glycero-3-phosphocholine. Acetyl-CoA + 1-Organyl-2-lyso-sn-glycero-3-phosphocholine <=> CoA + 2-Acetyl-1-alkyl-sn-glycero-3-phosphocholine (R03437, EC 2.3.1.67). Catalysed by lysophosphatidylcholine acyltransferase / lyso-PAF acetyltransferase: MNEG_8160, MNEG_9155; lysophospholipid acyltransferase: MNEG_9048.
  1-Organyl-2-lyso-sn-glycero-3-phosphocholine <=> 1-Radyl-2-acyl-sn-glycero-3-phosphocholine. Acyl-CoA + 1-Organyl-2-lyso-sn-glycero-3-phosphocholine <=> CoA + 1-Radyl-2-acyl-sn-glycero-3-phosphocholine (R03438, EC 2.3.1.23). Catalysed by lysophosphatidylcholine acyltransferase / lyso-PAF acetyltransferase: MNEG_8160, MNEG_9155.
  1-Organyl-2-lyso-sn-glycero-3-phosphocholine <=> 1-Radyl-2-acyl-sn-glycero-3-phosphocholine. 1-Radyl-2-acyl-sn-glycero-3-phosphocholine + H2O <=> 1-Organyl-2-lyso-sn-glycero-3-phosphocholine + Carboxylate (R07387, EC 3.1.1.4). Catalysed by TAG lipase / steryl ester hydrolase / phospholipase A2 / LPA acyltransferase: MNEG_15802.
  2-Acetyl-1-alkyl-sn-glycero-3-phosphocholine <=> 1-Organyl-2-lyso-sn-glycero-3-phosphocholine. 2-Acetyl-1-alkyl-sn-glycero-3-phosphocholine + H2O <=> 1-Organyl-2-lyso-sn-glycero-3-phosphocholine + Acetate (R04452, EC 3.1.1.47). Catalysed by platelet-activating factor acetylhydrolase: MNEG_0360.
  1,2-Diacyl-3-beta-D-galactosyl-sn-glycerol <=> 1,2-Diacyl-sn-glycerol. UDP-alpha-D-galactose + 1,2-Diacyl-sn-glycerol <=> UDP + 1,2-Diacyl-3-beta-D-galactosyl-sn-glycerol (R02691, EC 2.4.1.46). Catalysed by 1,2-diacylglycerol 3-beta-galactosyltransferase: MNEG_3776.
  1,2-Diacyl-sn-glycerol <=> Triacylglycerol. Phospholipid + 1,2-Diacyl-sn-glycerol <=> Lysophospholipid + Triacylglycerol (R05333, EC 2.3.1.158). Catalysed by phospholipid:diacylglycerol acyltransferase: MNEG_3131.
  1,2-Diacyl-3-beta-D-galactosyl-sn-glycerol <=> Digalactosyl-diacylglycerol. 1,2-Diacyl-3-beta-D-galactosyl-sn-glycerol + UDP-alpha-D-galactose <=> Digalactosyl-diacylglycerol + UDP (R04469, EC 2.4.1.241). Catalysed by digalactosyldiacylglycerol synthase: MNEG_9619.
  delta-Carotene <=> epsilon-Carotene (R07840, EC 5.5.1.18). Catalysed by lycopene epsilon-cyclase: MNEG_1848.
  3-(Methylthio)propanoate <=> 1,2-Dihydroxy-5-(methylthio)pent-1-en-3-one. 1,2-Dihydroxy-5-(methylthio)pent-1-en-3-one + Oxygen <=> 3-(Methylthio)propanoate + Formate + CO (R07363, EC 1.13.11.53). Catalysed by 1,2-dihydroxy-3-keto-5-methylthiopentene dioxygenase: MNEG_8319.
  Phytic acid <=> 1-Diphosinositol pentakisphosphate. ATP + Phytic acid <=> ADP + 1-Diphosinositol pentakisphosphate (R05799, EC 2.7.4.24). Catalysed by inositol-hexakisphosphate/diphosphoinositol-pentakisphosphate 1-kinase: MNEG_11821.
  5-PP-InsP5 <=> 1D-myo-Inositol 1,5-bis(diphosphate) 2,3,4,6-tetrakisphosphate. ATP + 5-PP-InsP5 <=> ADP + 1D-myo-Inositol 1,5-bis(diphosphate) 2,3,4,6-tetrakisphosphate (R08964, EC 2.7.4.24). Catalysed by inositol-hexakisphosphate/diphosphoinositol-pentakisphosphate 1-kinase: MNEG_11821.
  Phosphatidylethanolamine <=> Phosphatidate. Phosphatidylethanolamine + H2O <=> Ethanolamine + Phosphatidate (R02051, EC 3.1.4.4). Catalysed by phospholipase D1/2: MNEG_3611.
  Phosphatidylethanolamine <=> Phosphatidylserine. Phosphatidylethanolamine + L-Serine <=> Phosphatidylserine + Ethanolamine (R07376, EC 2.7.8.29). Catalysed by phosphatidylserine synthase 2: MNEG_10285.
